ML_bin_9_pep (JianfengLiu1/Biohydrogen_GEMs_iMeta): Pentose phosphate pathway
Organism: an organism or community that the file does not name
10 reactions and 14 genes.
The model file names no subsystems; reactions are grouped by the subsystem or pathway that their identifiers have in BiGG, VMH, KEGG or MetaCyc, so a group may be only a fragment of its pathway.

- 6-Phospho-D-gluconate => 2-Dehydro-3-deoxy-D-gluconate 6-phosphate + H2O in the cytosol. 6-phosphogluconate dehydratase (EC 4.2.1.12), encoded by ML_bin_9_GM001315 or ML_bin_9_GM001740.
- 2-Dehydro-3-deoxy-D-gluconate 6-phosphate => Glyceraldehyde 3-phosphate + Pyruvate in the cytosol. 2-dehydro-3-deoxy-phosphogluconate aldolase (EC 4.1.2.14, 4.1.2.55), encoded by ML_bin_9_GM000555 or ML_bin_9_GM000831.
- Alpha-D-Ribose 5-phosphate + D-Xylulose 5-phosphate <=> Glyceraldehyde 3-phosphate + Sedoheptulose 7-phosphate in the cytosol. Transketolase (EC 2.2.1.1), encoded by ML_bin_9_GM000303 or ML_bin_9_GM000304 or ML_bin_9_GM000774 or (ML_bin_9_GM000303 and ML_bin_9_GM000304).
- D-Erythrose 4-phosphate + D-Xylulose 5-phosphate <=> D-Fructose 6-phosphate + Glyceraldehyde 3-phosphate in the cytosol. Transketolase (EC 2.2.1.1), encoded by ML_bin_9_GM000303 or ML_bin_9_GM000304 or ML_bin_9_GM000774 or (ML_bin_9_GM000303 and ML_bin_9_GM000304).
- ATP + Sedoheptulose 7-phosphate => ADP + H+ + Sedoheptulose 1,7-bisphosphate in the cytosol. Phosphofructokinase (s7p) (EC 2.7.1.11), encoded by ML_bin_9_GM000599.
- Sedoheptulose 1,7-bisphosphate <=> Dihydroxyacetone phosphate + D-Erythrose 4-phosphate in the cytosol. Sedoheptulose 1,7-bisphosphate D-glyceraldehyde-3-phosphate-lyase (EC 4.1.2.13), encoded by ML_bin_9_GM001179.
- 6-Phospho-D-gluconate + NADP+ => CO2 + NADPH + D-Ribulose 5-phosphate in the cytosol. Phosphogluconate dehydrogenase (EC 1.1.1.351, 1.1.1.44), encoded by ML_bin_9_GM001274.
- D-Ribulose 5-phosphate <=> D-Xylulose 5-phosphate in the cytosol. Ribulose 5-phosphate 3-epimerase (EC 5.1.3.1), encoded by ML_bin_9_GM001944.
- Alpha-D-Ribose 5-phosphate <=> D-Ribulose 5-phosphate in the cytosol. Ribose-5-phosphate isomerase (EC 5.3.1.6), encoded by ML_bin_9_GM000915 or ML_bin_9_GM001972.
- 2-deoxy-alpha-D-ribose 1-phosphate => 2-Deoxy-D-ribose 5-phosphate + 2 H+ in the cytosol. PPM2_2, encoded by ML_bin_9_GM000879.

Genes: ML_bin_9_GM000555, ML_bin_9_GM000831, ML_bin_9_GM001315, ML_bin_9_GM001740, ML_bin_9_GM001179, ML_bin_9_GM001274, ML_bin_9_GM000599, ML_bin_9_GM000879, ML_bin_9_GM001944, ML_bin_9_GM000915, ML_bin_9_GM001972, ML_bin_9_GM000303, ML_bin_9_GM000304, ML_bin_9_GM000774